Nitrogen cycle - Roseimaritima multifibrata
KEGG pathway rml01310
Organism: Roseimaritima multifibrata (Prokaryotes > Bacteria > Planctomycetota > Roseimaritima)
Derived from the reference map by orthology, which does not show that the pathway is active here.
Class: Pathway map

Reactions:
  Nitrite => Ammonia. Ammonia + 2 H2O + 6 Ferricytochrome c <=> Nitrite + 6 Ferrocytochrome c + 6 H+ (R05712, EC 1.7.2.2). Catalysed by nitrite reductase (cytochrome c-552): nrfA_2 (FF011L_29380).
